AGORA2 Enterococcus saccharolyticus DSM8903: Propanoate metabolism
Organism: Enterococcus saccharolyticus DSM8903
7 reactions and 6 genes.

1. 2-Hydroxybutyrate:NAD+ Oxidoreductase (2HBO), EC 1.1.1.27
   2-Hydroxybutyrate + Nicotinamide adenine dinucleotide ⇌ 2-Oxobutanoate + proton + Nicotinamide adenine dinucleotide - reduced  (cytosol)
   Genes: g.1031.peg.308

2. Acetoacetyl Coenzyme A:Acetate Coa-Transferase (AACOAT), EC 6.2.1.16
   Acetoacetate + ATP + Coenzyme A → Acetoacetyl-CoA + AMP + Diphosphate  (cytosol)
   Genes: g.1031.peg.743 and g.1031.peg.743

3. 3-Oxopropanoate:NADP+ oxidoreductase (decarboxylating, CoA-acetylating) (MMSAD5)
   Coenzyme A + 3-oxopropanoate + Nicotinamide adenine dinucleotide phosphate ⇌ proton + Malonyl-CoA + Nicotinamide adenine dinucleotide phosphate - reduced  (cytosol)
   Genes: g.1031.peg.460

4. Malonyl CoA pyruvate carboxytransferase (MALCOAPYRCT)
   Malonyl-CoA + Pyruvate ⇌ Acetyl-CoA + Oxaloacetate  (cytosol)
   Genes: g.1031.peg.1024

5. S 2 Methyl 3 oxopropanoyl CoA pyruvate carboxyltransferase (PYRCT)
   (S)-methylmalonyl-CoA(5-) + Pyruvate ⇌ Oxaloacetate + Propanoyl-CoA  (cytosol)
   Genes: g.1031.peg.1024

6. Phosphate acetyltransferase (PTA2), EC 2.3.1.8
   hydrogenphosphate + Propanoyl-CoA → Coenzyme A + Propanoyl phosphate  (cytosol)
   Genes: g.1031.peg.1419

7. Propionate kinase (PPAKr), EC 2.7.2.1
   ADP + Propanoyl phosphate ⇌ ATP + Propionate  (cytosol)
   Genes: g.1031.peg.1263